Arginine and proline metabolism in Pseudomonas mendocina (strain ymp)
Subsystem of Path2Models BMID000000140795, a genome-scale metabolic model of Pseudomonas mendocina (strain ymp). It holds 67 reactions and 130 genes.
The model assigns no subsystems; reactions are grouped by the KEGG pathway of their KEGG reaction, so a group may be only a fragment of its pathway. Arrows are two-way because the pipeline did not curate directions.

reaction | equation | compartment | EC | gene rule | PMID
MNXR32767_i: L-Glutamate:ammonia ligase (ADP-forming) | H(+) + L-glutamine zwitterion + ADP + phosphate <-> NH4(+) + ATP + L-glutamate | intracellular | 6.3.1.2 | Pmen_0341 or Pmen_0342 or Pmen_0676 or Pmen_2634 or Pmen_2858 or Pmen_3468 or Pmen_4140 or Pmen_4366 or Pmen_4525 or Pmen_0139 or MetaCyc_GHR6_4441_MONOMER or MetaCyc_GHR6_341_MONOMER or MetaCyc_GHR6_342_MONOMER or MetaCyc_GHR6_677_MONOMER or MetaCyc_GHR6_3528_MONOMER or MetaCyc_GHR6_4213_MONOMER or MetaCyc_GHR6_4605_MONOMER | -
MNXR32818_i: L-glutamate:NAD+ oxidoreductase (deaminating) | H2O + NAD(+) + L-glutamate <-> H(+) + NADH(2-) + NH4(+) + 2-oxoglutarate | intracellular | 1.4.1.2, 1.4.1.3, 1.4.1.4 | Pmen_2928 or Pmen_1771 or Pmen_0550 or Pmen_0551 or MetaCyc_GHR6_2984_MONOMER | -
MNXR33333_i: L-Glutamate:NADP+ oxidoreductase (deaminating) | H2O + NADP(+) + L-glutamate <-> H(+) + NH4(+) + 2-oxoglutarate + NADPH | intracellular | 1.4.1.13, 1.4.1.2, 1.4.1.3, 1.4.1.4 | Pmen_1771 or Pmen_0550 or Pmen_0551 or Pmen_2928 or MetaCyc_GHR6_550_MONOMER or MetaCyc_GHR6_551_MONOMER or MetaCyc_GHR6_1564_MONOMER or MetaCyc_GHR6_1795_MONOMER or MetaCyc_GHR6_3525_MONOMER or MetaCyc_GHR6_3526_MONOMER or MetaCyc_GHR6_3527_MONOMER | -
MNXR30610_i: N2-Acetyl-L-ornithine:2-oxoglutarate aminotransferase | 2-oxoglutarate + N(2)-acetyl-L-ornithine zwitterion <-> 2-acetamido-5-oxopentanoate + L-glutamate | intracellular | 2.6.1.11 | Pmen_2911 or MetaCyc_GHR6_2967_MONOMER | -
MNXR571_i: N-acetyl-L-glutamate-5-semialdehyde:NADP+ 5-oxidoreductase (phosphrylating) | H(+) + N-acetyl-L-gamma-glutamyl phosphate(3-) + NADPH <-> 2-acetamido-5-oxopentanoate + NADP(+) + phosphate | intracellular | 1.2.1.38 | Pmen_3933 or MetaCyc_GHR6_4005_MONOMER | -
MNXR32829_i: (S)-1-pyrroline-5-carboxylate:NADP+ oxidoreductase | 2 H2O + (S)-1-pyrroline-5-carboxylate + NADP(+) <-> H(+) + NADPH + L-glutamate | intracellular | 1.5.1.12 | Pmen_1110 | -
MNXR32746_i: L-Glutamine amidohydrolase | H2O + L-glutamine zwitterion <-> NH4(+) + L-glutamate | intracellular | 1.4.1.13, 1.4.7.1, 3.5.1.2, 3.5.1.38, 4.3.3.6, 6.3.5.4, 6.3.5.5 | Pmen_0139 or Pmen_0341 or Pmen_0342 or Pmen_0676 or Pmen_2634 or Pmen_2858 or Pmen_3468 or Pmen_4140 or Pmen_4366 or Pmen_4525 or MetaCyc_GHR6_2739_MONOMER or MetaCyc_GHR6_138_MONOMER or MetaCyc_GHR6_550_MONOMER or MetaCyc_GHR6_551_MONOMER or MetaCyc_GHR6_1564_MONOMER or MetaCyc_GHR6_3014_MONOMER or MetaCyc_GHR6_3525_MONOMER or MetaCyc_GHR6_3526_MONOMER or MetaCyc_GHR6_3527_MONOMER or MetaCyc_GHR6_3683_MONOMER or MetaCyc_GHR6_3684_MONOMER | -
MNXR32068_i: (S)-1-pyrroline-5-carboxylate:NAD+ oxidoreductase | 2 H2O + (S)-1-pyrroline-5-carboxylate + NAD(+) <-> H(+) + NADH(2-) + L-glutamate | intracellular | 1.5.1.-, 1.5.1.12 | Pmen_1110 or MetaCyc_GHR6_1123_MONOMER | -
MNXR30582_i: acetyl-CoA:L-glutamate N-acetyltransferase | H(+) + CoA + N-acetyl-L-glutamate(2-) <-> acetyl-CoA(4-) + L-glutamate | intracellular | 2.1.4.1, 2.3.1.1 | Pmen_0354 or Pmen_0932 or MetaCyc_GHR6_354_MONOMER | -
MNXR33559_i: N2-Acetyl-L-ornithine:L-glutamate N-acetyltransferase | L-ornithinium(1+) + N-acetyl-L-glutamate(2-) <-> N(2)-acetyl-L-ornithine zwitterion + L-glutamate | intracellular | 2.3.1.35 | Pmen_0932 or Pmen_0353 or MetaCyc_GHR6_937_MONOMER | -
MNXR437_i: N2-Acetyl-L-ornithine amidohydrolase | H2O + N(2)-acetyl-L-ornithine zwitterion <-> L-ornithinium(1+) + acetate | intracellular | 3.5.1.14, 3.5.1.16 | Pmen_0353 or Pmen_0932 or MetaCyc_GHR6_353_MONOMER | -
MNXR3940_i: Carbamoyl-phosphate:L-ornithine carbamoyltransferase | H(+) + L-citrulline zwitterion + phosphate <-> L-ornithinium(1+) + carbamoyl phosphate(2-) | intracellular | 2.1.3.3 | Pmen_1107 or Pmen_3342 or MetaCyc_GHR6_349_MONOMER or MetaCyc_GHR6_1120_MONOMER or MetaCyc_GHR6_3402_MONOMER | -
MNXR3986_i: L-ornithine carboxy-lyase (putrescine-forming) | H(+) + L-ornithinium(1+) <-> putrescine + CO(2) | intracellular | 4.1.1.17 | Pmen_0801 or MetaCyc_GHR6_805_MONOMER | -
MNXR5297_i: Urea amidohydrolase | 2 H(+) + urea + H2O <-> CO(2) + 2 NH4(+) | intracellular | 3.5.1.5 | Pmen_0692 or Pmen_0693 or Pmen_0695 or MetaCyc_GHR6_693_MONOMER or MetaCyc_GHR6_694_MONOMER or MetaCyc_GHR6_696_MONOMER | -
MNXR1064_i: ATP:carbamate phosphotransferase | 2 H(+) + carbamoyl phosphate(2-) + ADP <-> CO(2) + NH4(+) + ATP | intracellular | 2.7.2.2 | Pmen_1106 or MetaCyc_GHR6_1119_MONOMER | -
MNXR778_i: L-arginine carboxy-lyase (agmatine-forming) | H(+) + L-argininium(1+) <-> CO(2) + agmatinium(2+) | intracellular | 4.1.1.19 | Pmen_0727 or Pmen_2068 or MetaCyc_GHR6_728_MONOMER | -
MNXR558_i: Agmatine amidinohydrolase | H2O + agmatinium(2+) <-> urea + putrescine | intracellular | 3.5.3.11 | Pmen_4051 or MetaCyc_GHR6_1821_MONOMER or MetaCyc_GHR6_4124_MONOMER | -
MNXR6619_i: N-Carbamoylputrescine amidohydrolase | 2 H(+) + N-carbamoylputrescinium(1+) + H2O <-> putrescine + CO(2) + NH4(+) | intracellular | 3.5.1.53 | Pmen_0338 or MetaCyc_GHR6_338_MONOMER | -
MNXR4763_i: N2-succinyl-L-arginine iminohydrolase (decarboxylating) | 2 H(+) + N(2)-(3-carboxylatopropionyl)-L-arginine(1-) + 2 H2O <-> N(2)-succinyl-L-ornithinate(1-) + CO(2) + 2 NH4(+) | intracellular | 2.6.1.69, 3.5.3.23 | Pmen_2907 or MetaCyc_GHR6_2963_MONOMER | -
MNXR681_i: urea-1-carboxylate amidohydrolase | 3 H(+) + urea-1-carboxylate + H2O <-> 2 CO(2) + 2 NH4(+) | intracellular | 3.5.1.54 | Pmen_0704 or MetaCyc_GHR6_3439_MONOMER | -
MNXR61034_i: carboxyspermidine carboxy-lyase (spermidine-forming) | H(+) + carboxyspermidine <-> spermidine(3+) + CO(2) | intracellular | 4.1.1.-, 4.1.1.96 | Pmen_0987 | -
MNXR61035_i: carboxynorspermidine carboxy-lyase (norspermidine-forming) | H(+) + carboxynorspermidine <-> CO(2) + bis(3-azaniumylpropyl)azanium | intracellular | 4.1.1.-, 4.1.1.96 | Pmen_0987 or MetaCyc_GHR6_992_MONOMER | -
MNXR6370_i: Carbon-dioxide:ammonia ligase (ADP-forming,carbamate-phosphorylating) | 3 H(+) + carbamoyl phosphate(2-) + 2 ADP + phosphate <-> CO(2) + NH4(+) + H2O + 2 ATP | intracellular | 6.3.4.16 | Pmen_1106 | -
MNXR55041_i: 4-Guanidinobutanamide amidohydrolase | H2O + 4-guanidiniumylbutanamide(1+) <-> 4-guanidinobutanoic acid zwitterion + NH4(+) | intracellular | 3.5.1.4 | Pmen_1657 or MetaCyc_GHR6_705_MONOMER or MetaCyc_GHR6_1677_MONOMER | -
MNXR2580_i: 4-Guanidinobutanal:NAD+ 1-oxidoreductase | 2 H(+) + NADH(2-) + 4-guanidinobutanoic acid zwitterion <-> 4-guanidiniumylbutanal + H2O + NAD(+) | intracellular | 1.2.1.54 | Pmen_0237 | -
MNXR4062_i: L-Proline:NAD+ 5-oxidoreductase | H(+) + H(+) + NADH(2-) + (S)-1-pyrroline-5-carboxylate <-> L-proline + NAD(+) | intracellular | 1.5.1.2, 1.5.99.8 | Pmen_4151 or Pmen_1110 | -
MNXR3011_i: trans-4-Hydroxy-L-proline:NAD+ 5-oxidoreductase | H(+) + H(+) + NADH(2-) + 1-pyrroline-3-hydroxy-5-carboxylate <-> NAD(+) + trans-4-hydroxy-L-proline zwitterion | intracellular | 1.5.1.12, 1.5.1.2 | Pmen_4151 | -
MNXR3012_i: trans-4-Hydroxy-L-proline:NADP+ 5-oxidoreductase | H(+) + H(+) + NADPH + 1-pyrroline-3-hydroxy-5-carboxylate <-> NADP(+) + trans-4-hydroxy-L-proline zwitterion | intracellular | 1.5.1.12, 1.5.1.2 | Pmen_4151 | -
MNXR59472_i: trans-4-Hydroxy-L-proline:(acceptor) oxidoreductase | H(+) + FADH2 + 1-pyrroline-3-hydroxy-5-carboxylate <-> trans-4-hydroxy-L-proline zwitterion + FAD | intracellular | 1.5.-.-, 1.5.1.12, 1.5.99.8 | Pmen_4151 | -
MNXR55820_i: L-Proline:NADP+ 5-oxidoreductase | 2 H(+) + (S)-1-pyrroline-5-carboxylate + NADPH <-> L-proline + NADP(+) | intracellular | 1.5.1.2 | Pmen_4151 or Pmen_1110 or MetaCyc_GHR6_4224_MONOMER | -
MNXR26535_i: L-1-Pyrroline-3-hydroxy-5-carboxylate:NADP+ oxidoreductase | 2 H2O + NADP(+) + 1-pyrroline-3-hydroxy-5-carboxylate <-> H(+) + 4-hydroxy-L-glutamate(1-) + NADPH | intracellular | 1.5.1.12 | Pmen_1110 | -
MNXR26532_i: L-1-Pyrroline-3-hydroxy-5-carboxylate:NAD+ oxidoreductase | 2 H2O + NAD(+) + 1-pyrroline-3-hydroxy-5-carboxylate <-> H(+) + NADH(2-) + 4-hydroxy-L-glutamate(1-) | intracellular | 1.5.1.-, 1.5.1.12 | Pmen_1110 | -
MNXR54919_i: L-erythro-4-Hydroxyglutamate:NAD+ oxidoreductase | H2O + L-4-hydroxyglutamate semialdehyde + NAD(+) <-> 2 H(+) + NADH(2-) + 4-hydroxy-L-glutamate(1-) | intracellular | 1.5.1.12, 1.5.99.8 | Pmen_1110 | -
MNXR4831_i: N-succinyl-L-glutamate 5-semialdehyde:NAD+ oxidoreductase | 2 H(+) + NADH(2-) + N-(3-carboxylatopropanoyl)-L-glutamate(3-) <-> N-succinyl-L-glutamic 5-semialdehyde(2-) + H2O + NAD(+) | intracellular | 1.2.1.71 | Pmen_2908 or MetaCyc_GHR6_226_MONOMER or MetaCyc_GHR6_440_MONOMER or MetaCyc_GHR6_678_MONOMER or MetaCyc_GHR6_1993_MONOMER or MetaCyc_GHR6_2964_MONOMER or MetaCyc_GHR6_3262_MONOMER or MetaCyc_GHR6_4260_MONOMER | -
MNXR32297_i: L-Glutamate 5-semialdehyde:NAD+ oxidoreductase | H2O + L-glutamic 5-semialdehyde zwitterion + NAD(+) <-> 2 H(+) + NADH(2-) + L-glutamate | intracellular | 1.5.1.12 | Pmen_1110 | -
MNXR32394_i: N-succinyl-L-glutamate amidohydrolase | succinate(2-) + L-glutamate <-> N-(3-carboxylatopropanoyl)-L-glutamate(3-) + H2O | intracellular | 3.5.1.96 | Pmen_2905 or MetaCyc_GHR6_1104_MONOMER or MetaCyc_GHR6_2961_MONOMER | -
MNXR32778_i: ATP:L-glutamate 5-phosphotransferase | ATP + L-glutamate <-> L-gamma-glutamyl phosphate(2-) + ADP | intracellular | 2.7.2.11 | Pmen_3679 or MetaCyc_GHR6_3742_MONOMER | -
MNXR2454_i: L-glutamate-5-semialdehyde:NADP+ 5-oxidoreductase (phosphorylating) | H(+) + L-gamma-glutamyl phosphate(2-) + NADPH <-> L-glutamic 5-semialdehyde zwitterion + NADP(+) + phosphate | intracellular | 1.2.1.41 | Pmen_3802 or MetaCyc_GHR6_3865_MONOMER | -
MNXR2453_i: R03314 | H(+) + H2O + (S)-1-pyrroline-5-carboxylate <-> L-glutamic 5-semialdehyde zwitterion | intracellular | - | - | -
MNXR14923_i: 4-Aminobutyraldehyde:NAD+ oxidoreductase | H2O + 4-ammoniobutanal + NADP(+) <-> 2 H(+) + 4-aminobutanoate + NADPH | intracellular | 1.2.1.3 | Pmen_0440 or Pmen_1964 | -
MNXR2848_i: 4-Guanidinobutanoate amidinohydrolase | urea + 4-aminobutanoate <-> 4-guanidinobutanoic acid zwitterion + H2O | intracellular | 3.5.3.7 | Pmen_1797 | -
MNXR14924_i: L-Arginine:4-aminobutanoate amidinotransferase | L-ornithinium(1+) + 4-guanidinobutanoic acid zwitterion <-> 4-aminobutanoate + L-argininium(1+) | intracellular | 2.1.4.1 | Pmen_1797 | -
MNXR337_i: 4-aminobutanal:NAD+ 1-oxidoreductase | H2O + 4-ammoniobutanal + NAD(+) <-> 2 H(+) + NADH(2-) + 4-aminobutanoate | intracellular | 1.2.1.-, 1.2.1.19, 1.2.1.3 | Pmen_0237 or Pmen_0440 or Pmen_1964 | -
MNXR31549_i: 4-(Glutamylamino)butanoate amidohydrolase | 4-(L-gamma-glutamylamino)butanoate + H2O <-> 4-aminobutanoate + L-glutamate | intracellular | 3.5.1.94 | MetaCyc_GHR6_1095_MONOMER | -
MNXR33952_i: glutamate putrescine ligase | H(+) + gamma-L-glutamylputrescinium(1+) + ADP + phosphate <-> putrescine + ATP + L-glutamate | intracellular | 6.3.1.11 | MetaCyc_GHR6_2678_MONOMER or MetaCyc_GHR6_2909_MONOMER | -
MNXR32423_i: N2-succinyl-L-ornithine:2-oxoglutarate 5-aminotransferase | N(2)-succinyl-L-ornithinate(1-) + 2-oxoglutarate <-> N-succinyl-L-glutamic 5-semialdehyde(2-) + L-glutamate | intracellular | 2.6.1.81 | MetaCyc_GHR6_2967_MONOMER | -
MNXR18336_i: putrescine:pyruvate aminotransferase | putrescine + pyruvate <-> L-alanine zwitterion + 4-ammoniobutanal | intracellular | 2.6.1.- | Pmen_0343 or Pmen_2633 | -
MNXR3689_i: N4-Acetylaminobutanal:NAD+ oxidoreductase | 2 H(+) + NADH(2-) + 4-acetamidobutanoate <-> 4-acetamidobutanal + H2O + NAD(+) | intracellular | 1.2.1.3 | Pmen_0440 or Pmen_1964 or MetaCyc_GHR6_226_MONOMER or MetaCyc_GHR6_440_MONOMER or MetaCyc_GHR6_678_MONOMER or MetaCyc_GHR6_1993_MONOMER or MetaCyc_GHR6_3262_MONOMER or MetaCyc_GHR6_4260_MONOMER | -
MNXR782_i: 2-(Nomega-L-arginino)succinate arginine-lyase (fumarate-forming) | L-argininium(1+) + fumarate(2-) <-> (N(omega)-L-arginino)succinate(1-) | intracellular | 4.3.2.1 | Pmen_0277 or MetaCyc_GHR6_277_MONOMER | -
MNXR783_i: L-Citrulline:L-aspartate ligase (AMP-forming) | H(+) + diphosphate(3-) + AMP + (N(omega)-L-arginino)succinate(1-) <-> L-citrulline zwitterion + ATP + L-aspartate(1-) | intracellular | 6.3.4.5 | Pmen_1394 or MetaCyc_GHR6_1414_MONOMER | -
MNXR777_i: L-Arginine iminohydrolase | H2O + L-argininium(1+) <-> NH4(+) + L-citrulline zwitterion | intracellular | 3.5.3.15, 3.5.3.6 | Pmen_1108 or MetaCyc_GHR6_1121_MONOMER | -
MNXR8886_i: N-acetyl-L-citrulline amidohydrolase | H2O + N-acetyl-L-citrullinate <-> L-citrulline zwitterion + acetate | intracellular | 3.5.1.16, 3.5.1.- | Pmen_0353 or MetaCyc_GHR6_353_MONOMER | -
MNXR7577_i: L-Arginine,NADPH:oxygen oxidoreductase (nitric-oxide-forming) | 4 H2O + 2 L-citrulline zwitterion + 2 nitric oxide + 3 NADP(+) <-> H(+) + 4 dioxygen + 3 NADPH + 2 L-argininium(1+) | intracellular | 1.14.13.165, 1.14.13.39 | Pmen_1108 or MetaCyc_GHR6_3049_MONOMER | -
MNXR879_i: succinyl-CoA:L-arginine N2-succinyltransferase | H(+) + CoA + N(2)-(3-carboxylatopropionyl)-L-arginine(1-) <-> L-argininium(1+) + succinyl-CoA(5-) | intracellular | 2.3.1.109 | Pmen_2909 or Pmen_2910 | -
MNXR55774_i: L-Arginine,NADPH:oxygen oxidoreductase (N-(omega)-hydroxyarginine-forming) | H(+) + dioxygen + NADPH + L-argininium(1+) <-> H(+) + N(omega)-hydroxyarginine + H2O + NADP(+) | intracellular | 1.14.13.165, 1.14.13.39 | MetaCyc_GHR6_3049_MONOMER | -
MNXR2598_i: R07418 | 2 H(+) + 4-(L-gamma-glutamylamino)butanoate + NADPH <-> gamma-glutamyl-gamma-aminobutyraldehyde + H2O + NADP(+) | intracellular | 1.2.1.- | MetaCyc_GHR6_237_MONOMER | -
MNXR2613_i: R07415 | gamma-L-glutamylputrescinium(1+) + H2O + dioxygen <-> gamma-glutamyl-gamma-aminobutyraldehyde + NH4(+) + hydrogen peroxide | intracellular | 1.4.3.- | Pmen_1975 or MetaCyc_GHR6_2004_MONOMER | -
MNXR6639_i: Agmatine iminohydrolase | H2O + agmatinium(2+) <-> N-carbamoylputrescinium(1+) + NH4(+) | intracellular | 3.5.3.12 | Pmen_0337 or MetaCyc_GHR6_337_MONOMER | -
MNXR3985_i: L-ornithine ammonia-lyase (cyclizing; L-proline-forming) | L-ornithinium(1+) <-> L-proline + NH4(+) | intracellular | 4.3.1.12 | Pmen_3566 or MetaCyc_GHR6_3627_MONOMER | -
MNXR5481_i: Creatinine iminohydrolase | H(+) + creatinine + H2O <-> NH4(+) + N-methylhydantoin | intracellular | 3.5.4.1, 3.5.4.21 | Pmen_3834 | -
MNXR56693_i: L-proline:(acceptor) oxidoreductase | H(+) + AH2 + (S)-1-pyrroline-5-carboxylate <-> L-proline + an oxidized electron acceptor | intracellular | 1.5.99.8 | Pmen_1110 or Pmen_4151 or MetaCyc_GHR6_1123_MONOMER | -
MNXR59113_i: R00135 | H2O + a peptide <-> L-proline + a peptide | intracellular | 3.4.11.5 | Pmen_0513 | -
MNXR55775_i: N-(omega)-Hydroxyarginine,NADPH:oxygen oxidoreductase (nitric-oxide-forming) | H(+) + 2 H2O + 2 L-citrulline zwitterion + 2 nitric oxide + NADP(+) <-> 2 H(+) + 2 N(omega)-hydroxyarginine + 2 dioxygen + NADPH | intracellular | 1.14.13.165, 1.14.13.39 | MetaCyc_GHR6_3049_MONOMER | -
MNXR4895_i: S-adenosylmethioninamine:spermidine 3-aminopropyltransferase | H(+) + 5'-S-methyl-5'-thioadenosine + spermine(4+) <-> spermidine(3+) + S-adenosylmethioninaminium | intracellular | 2.5.1.16, 2.5.1.22 | - | -
MNXR5299_i: Urea:carbon-dioxide ligase (ADP-forming) | H(+) + urea-1-carboxylate + ADP + phosphate <-> urea + ATP + bicarbonate | intracellular | 6.3.4.6 | Pmen_0703 or Pmen_1358 | -
MNXR382_i: ATP:N-acetyl-L-glutamate 5-phosphotransferase | ATP + N-acetyl-L-glutamate(2-) <-> N-acetyl-L-gamma-glutamyl phosphate(3-) + ADP | intracellular | 2.7.2.8 | Pmen_4380 or MetaCyc_GHR6_4455_MONOMER | -
MNXR56317_i: D-4-Hydroxy-2-oxoglutarate glyoxylate-lyase | pyruvate + glyoxylate <-> D-4-hydroxy-2-oxoglutarate | intracellular | 4.1.1.3, 4.1.2.14, 4.1.3.16 | Pmen_2892 or Pmen_2893 or Pmen_2894 or Pmen_3141 | -